Nucleotide interconversion in Streptococcus pneumoniae GA43257
Subsystem of AGORA2 Streptococcus pneumoniae GA43257, a genome-scale metabolic model of Streptococcus pneumoniae GA43257, version 2.01. It holds 54 reactions and 25 genes.

- AMP + ATP ⇌ 2 ADP in the cytosol. Adenylate Kinase (EC 2.7.4.3), encoded by 760816.3.224_17.peg.
- AMP + triphosphate(5-) ⇌ ADP + Diphosphate in the cytosol. adenylate kinase (Inorganic triphosphate) (EC 2.7.4.3), encoded by CN15_RS04500.
- AMP + GTP ⇌ ADP + GDP in the cytosol. Adentylate Kinase (GTP) (EC 2.7.4.10, 2.7.4.4), encoded by 760816.3.224_17.peg.
- ATP → 3,5-cyclic AMP(1-) + Diphosphate in the cytosol. Adenylate Cyclase (EC 4.6.1.1), encoded by CN15_RS06920 or CN15_RS06920.
- ADPribose + H2O → AMP + 2 H+ + alpha-D-Ribose 5-phosphate in the cytosol. ADPribose Diphosphatase (EC 3.6.1.13), encoded by CN15_RS07510.
- H2O + adenosine 3,5-bismonophosphate(4-) → AMP + phosphate in the cytosol. 3, 5-Bisphosphate Nucleotidase (EC 3.1.3.7, 3.1.3.97), no gene assigned.
- ATP + Cytidine → ADP + CMP + H+ in the cytosol. ATPcytidine 5-Phosphotransferase (EC 2.7.1.213, 2.7.1.48), encoded by CN15_RS06480.
- Cytidine + GTP → CMP + GDP + H+ in the cytosol. cytidine kinase (GTP) (EC 2.7.1.213, 2.7.1.48), encoded by CN15_RS06480.
- ATP + CMP ⇌ ADP + CDP in the cytosol. Cytidylate Kinase (CMP) (EC 2.7.4.14, 2.7.4.25), encoded by CN15_RS10885.
- AMP + CTP ⇌ ADP + CDP in the cytosol. adenylate kinase (CTP), encoded by 760816.3.224_17.peg.
- ATP + CDP ⇌ ADP + CTP in the cytosol. Nucleoside-Diphosphate Kinase (ATP:CDP) (EC 2.7.4.6), encoded by CN15_RS12545.
- CTP + Reduced thioredoxin → dCTP + H2O + Oxidized thioredoxin in the cytosol. ribonucleoside-triphosphate reductase (CTP) (EC 1.17.4.2), encoded by CN15_RS04365.
- AMP + dCTP ⇌ ADP + dCDP in the cytosol. adenylate kinase (dCTP), encoded by 760816.3.224_17.peg.
- ATP + dCMP ⇌ ADP + dCDP in the cytosol. Cytidylate Kinase (dCMP) (EC 2.7.4.13, 2.7.4.14, 2.7.4.25), encoded by CN15_RS10885.
- ATP + dCDP ⇌ ADP + dCTP in the cytosol. Nucleoside-Diphosphate Kinase (ATP:dCDP) (EC 2.7.4.6), encoded by CN15_RS12545.
- CDP + Reduced thioredoxin → dCDP + H2O + Oxidized thioredoxin in the cytosol. Ribonucleoside-Diphosphate Reductase (CDP) (EC 1.17.4.1), encoded by CN15_RS04190 and CN15_RS06605 and CN15_RS06610.
- ATP + dGMP ⇌ ADP + dGDP in the cytosol. Deoxyguanylate Kinase (dGMP:ATP) (EC 2.7.4.12, 2.7.4.13, 2.7.4.8), encoded by CN15_RS11490.
- AMP + dGTP ⇌ ADP + dGDP in the cytosol. adenylate kinase (dGTP), encoded by 760816.3.224_17.peg.
- ATP + dGDP ⇌ ADP + dGTP in the cytosol. Nucleoside-Diphosphate Kinase (ATP:dGDP) (EC 2.7.4.6), encoded by CN15_RS12545.
- ATP + Deoxyuridine → ADP + dUMP + H+ in the cytosol. Deoxyuridine Kinase (ATP:Deoxyuridine) (EC 2.7.1.145, 2.7.1.21), encoded by CN15_RS07365.
- dUMP + 5,10-Methylenetetrahydrofolate → 7,8-Dihydrofolate + dTMP in the cytosol. Thymidylate Synthase (EC 2.1.1.45), encoded by 760816.3.633_20.peg.
- ATP + dTMP → ADP + dTDP in the cytosol. DTMP Kinase (EC 2.7.4.12, 2.7.4.13, 2.7.4.9), encoded by CN15_RS07795.
- AMP + dTTP ⇌ ADP + dTDP in the cytosol. adenylate kinase (dTTP), encoded by 760816.3.224_17.peg.
- ATP + dTDP ⇌ ADP + dTTP in the cytosol. Nucleoside-Diphosphate Kinase (ATP:dTDP) (EC 2.7.4.6), encoded by CN15_RS12545.
- Deoxyuridine + phosphate ⇌ 2-Deoxy-D-ribose 1-phosphate + uracil in the cytosol. Deoxyuridine Phosphorylase (EC 2.4.2.1, 2.4.2.2, 2.4.2.3, 2.4.2.4), encoded by (CN15_RS08305 or CN15_RS08290) or CN15_RS08260.
- ATP + GDP ⇌ ADP + GTP in the cytosol. Nucleoside-Diphosphate Kinase (ATP:GDP) (EC 2.7.4.6), encoded by CN15_RS12545.
- ATP + UDP ⇌ ADP + UTP in the cytosol. Nucleoside-Diphosphate Kinase (ATP:UDP) (EC 2.7.4.6), encoded by 760816.3.1898_16.peg.
- ATP + Ammonium + UTP → ADP + CTP + 2 H+ + phosphate in the cytosol. CTP Synthase (NH3) (EC 6.3.4.2), encoded by CN15_RS05645.
- Cytidine + UTP → CMP + H+ + UDP in the cytosol. UTPcytidine 5-phosphotransferase (EC 2.7.1.48), encoded by CN15_RS06480.
- Reduced thioredoxin + UTP → dUTP + H2O + Oxidized thioredoxin in the cytosol. ribonucleoside-triphosphate reductase (UTP) (EC 1.17.4.2), encoded by CN15_RS04365.
- AMP + dUTP ⇌ ADP + dUDP in the cytosol. adenylate kinase (dUTP), encoded by 760816.3.224_17.peg.
- ATP + dUDP ⇌ ADP + dUTP in the cytosol. Nucleoside-Diphosphate Kinase (ATP:dUDP) (EC 2.7.4.6), encoded by CN15_RS12545.
- AMP + UTP ⇌ ADP + UDP in the cytosol. Uridine triphosphate:AMP phosphotransferase (EC 2.7.4.10), encoded by 760816.3.224_17.peg.
- H2O + Guanosine 3,5-bis(diphosphate) → GDP + Diphosphate in the cytosol. guanosine-3,5-bis(diphosphate) 3-diphosphatase (EC 3.1.7.2), encoded by CN15_RS10555.
- Adenosine + phosphate ⇌ Adenine + alpha-D-Ribose 1-phosphate in the cytosol. Purine-Nucleoside Phosphorylase (Adenosine) (EC 2.4.2.1), encoded by CN15_RS08290 or CN15_RS08305.
- phosphate + xanthosine ⇌ alpha-D-Ribose 1-phosphate + Xanthine in the cytosol. Purine-Nucleoside Phosphorylase (Xanthosine) (EC 2.4.2.-, 2.4.2.1), encoded by CN15_RS08290 or CN15_RS08305.
- ADP + Reduced thioredoxin → dADP + H2O + Oxidized thioredoxin in the cytosol. Ribonucleoside-Diphosphate Reductase (ADP) (EC 1.17.4.1), encoded by CN15_RS04190 and CN15_RS06610 and CN15_RS06605.
- AMP + dATP ⇌ ADP + dADP in the cytosol. adenylate kinase (dATP), encoded by 760816.3.224_17.peg.
- dATP + GMP ⇌ dADP + GDP in the cytosol. guanylate kinase (GMPdATP) (EC 2.7.4.8), encoded by CN15_RS11490.
- ATP + dADP ⇌ ADP + dATP in the cytosol. Nucleoside-Diphosphate Kinase (ATP:dADP) (EC 2.7.4.6), encoded by CN15_RS12545.
- ATP + dAMP(2-) ⇌ ADP + dADP in the cytosol. ATP:AMP Phosphotransferase Ec:2.7.4.11, encoded by CN15_RS04500.
- GDP + Reduced thioredoxin → dGDP + H2O + Oxidized thioredoxin in the cytosol. Ribonucleoside-Diphosphate Reductase (GDP) (EC 1.17.4.1), encoded by CN15_RS04190 and CN15_RS06605 and CN15_RS06610.
- Reduced thioredoxin + UDP → dUDP + H2O + Oxidized thioredoxin in the cytosol. Ribonucleoside-Diphosphate Reductase (UDP) (EC 1.17.4.1), encoded by CN15_RS06605 and CN15_RS06610 and CN15_RS04190.
- ATP + Reduced thioredoxin → dATP + H2O + Oxidized thioredoxin in the cytosol. ribonucleoside-triphosphate reductase (ATP) (EC 1.17.4.2), encoded by CN15_RS04365.
- GTP + Reduced thioredoxin → dGTP + H2O + Oxidized thioredoxin in the cytosol. ribonucleoside-triphosphate reductase (GTP) (EC 1.17.4.2), encoded by CN15_RS04365.
- ATP + Thymidine → ADP + dTMP + H+ in the cytosol. Thymidine Kinase (ATP:Thymidine) (EC 2.7.1.145, 2.7.1.21), encoded by CN15_RS07365.
- ATP + UMP ⇌ ADP + UDP in the cytosol. UMP Kinase (EC 2.7.4.14, 2.7.4.22, 2.7.4.4), no gene assigned.
- L-aspartate + GTP + IMP → N6-(1,2-Dicarboxyethyl)-AMP + GDP + 2 H+ + phosphate in the cytosol. Adenylosuccinate Synthase (EC 6.3.4.4), encoded by 760816.3.10.peg.
- Cytidine + ITP(3-) → CMP + H+ + IDP(3-) in the cytosol. ITPcytidine 5-phosphotransferase (EC 2.7.4.14), encoded by CN15_RS10885.
- ATP + IDP(3-) ⇌ ADP + ITP(3-) in the cytosol. Nucleoside-Diphosphate Kinase (ATP:IDP) (EC 2.7.4.6), encoded by CN15_RS12545.
- ATP + GMP ⇌ ADP + GDP in the cytosol. Guanylate Kinase (GMP:ATP) (EC 2.7.4.8), encoded by CN15_RS11490.
- GMP + 2 H+ + NADPH → IMP + NADP+ + Ammonium in the cytosol. GMP Reductase (EC 1.7.1.7), encoded by 760816.3.1202.peg.
- H2O + IMP + NAD+ → H+ + NADH + Xanthosine 5-phosphate in the cytosol. IMP Dehydrogenase (EC 1.1.1.205), encoded by 760816.3.1366_19.peg.
- ATP + L-glutamine + H2O + Xanthosine 5-phosphate → AMP + L-glutamate + GMP + 2 H+ + Diphosphate in the cytosol. GMP Synthase (EC 6.3.5.2), encoded by 760816.3.2178_17.peg.